AGORA2 Streptococcus mutans TCI 86: Pyruvate metabolism
Organism: Streptococcus mutans TCI 86
17 reactions and 29 genes.

1. acetate kinase (ACKr), EC 2.7.2.1
   Acetate + ATP <=> Acetyl phosphate + ADP  (cytosol)
   Genes: K5I_RS0108505 or I6L88_RS00060 [WP_002263443.1] or WP_002277691.1 or K5I_RS0105770

2. phosphotransacetylase (PTAr), EC 2.3.1.8
   Acetyl-CoA + phosphate <=> Acetyl phosphate + CoA  (cytosol)
   Genes: pta [WP_002267685.1] or K5I_RS0104610

3. acetoin dehydrogenase (ACTD), EC 1.1.1.5
   (R)-Acetoin + NAD+ => Diacetyl + H+ + NADH  (cytosol)
   Genes: K5I_RS0105875

4. (R)-Acetoin racemase (ACTNR)
   (R)-Acetoin <=> (S)-Acetoin  (cytosol)
   Genes: K5I_RS0101485 or WP_002270334.1

5. alcohol dehydrogenase (glycerol) (ALCD19), EC 1.1.1.1
   D-Glyceraldehyde + H+ + NADH <=> Glycerol + NAD+  (cytosol)
   Genes: K5I_RS0108115 or K5I_RS0100650

6. S lactate acetaldehyde lyase formate forming (LACL)
   L-lactate => Acetaldehyde + Formate  (cytosol)
   Genes: K5I_RS0104985

7. acetaldehyde dehydrogenase (acetylating) (ACALD), EC 1.2.1.10
   Acetaldehyde + CoA + NAD+ <=> Acetyl-CoA + H+ + NADH  (cytosol)
   Genes: K5I_RS0100650

8. Acetyl-CoA:carbon-dioxide ligase (ADP-forming) (ACCOACL), EC 6.4.1.2
   Acetyl-CoA + Carboxybiotin-carboxyl-carrier protein => Holocarboxylase (biotin covalent bound to Lys residue of apoC) + Malonyl-CoA  (cytosol)
   Genes: K5I_RS0107595 and K5I_RS0107590

9. L-Lactate dehydrogenase, irreversible (L_LACD)
   2 Ferricytochrome c + L-lactate => 2 Ferrocytochrome C + 2 H+ + Pyruvate  (cytosol)
   Genes: I6L88_RS03870 [WP_002262228.1] or K5I_RS0104945

10. 2-aceto-2-hydroxybutanoate synthase (ACHBS), EC 2.2.1.6
   2-Oxobutanoate + H+ + Pyruvate => (S)-2-Aceto-2-hydroxybutanoate + CO2  (cytosol)
   Genes: WP_002266202.1 or WP_019323048.1

11. pyruvate formate lyase (PFL), EC 2.3.1.54
   CoA + Pyruvate => Acetyl-CoA + Formate  (cytosol)
   Genes: (K5I_RS0102130 or K5I_RS0101715) or (K5I_RS0107395 or K5I_RS0102120)

12. L-Lactate dehydrogenase (ubiquinone) (L_LACD2), EC 1.1.2.3
   L-lactate + Ubiquinone-8 => Pyruvate + Ubiquinol-8  (cytosol)
   Genes: I6L88_RS03870 [WP_002262228.1] or K5I_RS0104945

13. L-Lactate dehydrogenase (menaquinone) (L_LACD3), EC 1.1.2.3
   L-lactate + Menaquinone 8 => Menaquinol 8 + Pyruvate  (cytosol)
   Genes: I6L88_RS03870 [WP_002262228.1] or K5I_RS0104945

14. phosphoenolpyruvate carboxylase, reversible (PPCr), EC 4.1.1.31
   H+ + Oxaloacetate + phosphate <=> CO2 + H2O + Phosphoenolpyruvate  (cytosol)
   Genes: ppc [WP_002266077.1] or K5I_RS0103105

15. Pyrophosphate:acetate phosphotransferase (PPIACPT)
   Acetate + Diphosphate => Acetyl phosphate + phosphate  (cytosol)
   Genes: K5I_RS0101075 or arcC [WP_002262730.1]

16. Hydroxyacylglutathione Hydrolase (GLYOX), EC 3.1.2.6
   H2O + (R)-S-lactoylglutathionate(1-) => Reduced glutathione + H+ + D-lactate  (cytosol)
   Genes: K5I_RS0105880

17. Lactoylglutathione Lyase (LGTHL), EC 4.4.1.5
   Reduced glutathione + methylglyoxal => (R)-S-lactoylglutathionate(1-)  (cytosol)
   Genes: WP_002264964.1 or K5I_RS0106980

Genes: K5I_RS0100650, K5I_RS0107595, K5I_RS0107590, WP_002266202.1, WP_019323048.1, K5I_RS0108505, I6L88_RS00060, WP_002277691.1, K5I_RS0105770, K5I_RS0105875, K5I_RS0101485, WP_002270334.1, K5I_RS0108115, K5I_RS0105880, K5I_RS0104985, WP_002264964.1, K5I_RS0106980, I6L88_RS03870, K5I_RS0104945, K5I_RS0102130, K5I_RS0101715, K5I_RS0107395, K5I_RS0102120, ppc, K5I_RS0103105, K5I_RS0101075, arcC, pta, K5I_RS0104610